Taurine and hypotaurine metabolism in Gardnerella vaginalis
Subsystem of 2702.475 (emmamglass/bacterialvaginosis_interactions), a genome-scale metabolic model of Gardnerella vaginalis. It holds 3 reactions and 2 genes.
The model file names no subsystems; reactions are grouped by the subsystem or pathway that their identifiers have in BiGG, VMH, KEGG or MetaCyc, so a group may be only a fragment of its pathway.
Gene identifiers with a prefix, such as gva:HMPREF0424_0624, appear to be sequence matches in KEGG and can belong to other species.

- Acetyl-CoA + Phosphate <=> Acetylphosphate + CoA in the cytosol. Acetyl-Coa:Phosphate Acetyltransferase (EC 2.3.1.8), encoded by gva:HMPREF0424_0624.
- ATP + Acetate <=> ADP + Acetylphosphate in the cytosol. Acetate Kinase (Ec:2.7.2.1) (EC 2.7.2.15), encoded by gva:HMPREF0424_0623.
- Cysteamine + O2 <=> H+ + Hypotaurine in the cytosol. Cysteamine:oxygen oxidoreductase (EC 1.13.11.19), no gene assigned.